One subsystem of Path2Models BMID000000141084, a genome-scale metabolic model of Stackebrandtia nassauensis (strain DSM 44728 / NRRL B-16338 / NBRC 102104 / LLR-40K-21): 1 reaction and 1 gene.
The model assigns no subsystems; reactions are grouped by the KEGG pathway of their KEGG reaction, so a group may be only a fragment of its pathway. Arrows are two-way because the pipeline did not curate directions.

- H(+) + dTDP-4-dehydro-6-deoxy-L-mannose(2-) + NADPH <-> NADP(+) + dTDP-6-deoxy-beta-L-mannose in the intracellular. dTDP-6-deoxy-L-talose:NADP+ 4-oxidoreductase (EC 1.1.1.133, 1.1.1.134), encoded by Snas_1248.

Subsystem: Polyketide sugar unit biosynthesis